AGORA2 Campylobacter concisus 13826: Ubiquinone and other terpenoid-quinone biosynthesis
Organism: Campylobacter concisus 13826
19 reactions and 9 genes.

1. S-adenosylmethione:2-demthylmenaquinone methyltransferase (menaquinone 8)
   2-Demethylmenaquinone 8 + S-Adenosyl-L-methionine ⇌ S-Adenosyl-L-homocysteine + proton + Menaquinone 8  (cytosol)
   Genes: 360104.9.609.peg

2. 2-heptaprenyl-1,4-naphthoquinone methyltransferase (EC 2.1.1.163), EC 2.1.1.-
   S-Adenosyl-L-methionine + Demethylphylloquinone ⇌ S-Adenosyl-L-homocysteine + proton + phylloquinone  (cytosol)
   Genes: 6666666.58931.peg.625 or 6666666.58931.peg.625

3. Chorismate dehydratase
   chorismate → 3-[(1-Carboxyvinyl)oxy]benzoate + Water  (cytosol)
   Genes: 360104.9.1683.peg

4. Aminodeoxyfutalosine synthase
   3-[(1-Carboxyvinyl)oxy]benzoate + S-Adenosyl-L-methionine + Water → 6-Amino-6-deoxyfutalosine + Bicarbonate + L-methionine  (cytosol)
   Genes: 360104.9.735.peg

5. Aminodeoxyfutalosine deaminase
   6-Amino-6-deoxyfutalosine + Water → Futalosinate + Ammonium  (cytosol)
   Genes: 360104.9.485.peg

6. Futalosine hydrolase
   Futalosinate + Water → Dehypoxanthine futalosinate + Hypoxanthine  (cytosol)
   Genes: 360104.9.485.peg

7. Dehypoxanthine futalosine:S-adenosyl-L-methionine oxidoreductase (cyclizing)
   S-Adenosyl-L-methionine + Dehypoxanthine futalosinate → Cyclic dehypoxanthine futalosine + 5-Deoxyadenosine + proton + L-methionine  (cytosol)
   Genes: 360104.9.540.peg

8. 1,4-dihydroxy-6-naphthoate synthase (predicted reaction)
   Cyclic dehypoxanthine futalosine → 1,4-dihydroxy-6-naphthoate + D-Glyceraldehyde  (cytosol)
   Genes: 360104.9.1803.peg

9. 1,4-dihydroxy-6-naphthoate octaprenyltransferase (predicted reaction)
   1,4-dihydroxy-6-naphthoate + proton + all-trans-Octaprenyl diphosphate → 2-Demethylmenaquinol 8 + Carbon dioxide + Diphosphate  (cytosol)
   Genes: 360104.9.166.peg or 360104.9.868.peg

10. Aminodeoxyfutalosine nucleosidase
   6-Amino-6-deoxyfutalosine + Water → Adenine + Dehypoxanthine futalosinate + proton  (cytosol)
   Genes: 360104.9.485.peg

11. Chorismate pyruvate lyase, EC 4.1.3.40
   chorismate → 4-hydroxybenzoate + Pyruvate  (cytosol)

12. Hydroxybenzoate octaprenyltransferase, EC 2.5.1.39
   4-hydroxybenzoate + all-trans-Octaprenyl diphosphate → 3-Octaprenyl-4-hydroxybenzoate + Diphosphate  (cytosol)

13. Octaprenyl-hydroxybenzoate decarboxylase, EC 4.1.1.-
   3-Octaprenyl-4-hydroxybenzoate + proton → 2-Octaprenylphenol + Carbon dioxide  (cytosol)

14. 2-Octaprenylphenol hydroxylase (anaerobic)
   2-Octaprenylphenol + 2 ATP + 3 Water + Nicotinamide adenine dinucleotide → 2-Octaprenyl-6-hydroxyphenol + 2 ADP + 3 proton + Nicotinamide adenine dinucleotide - reduced + 2 hydrogenphosphate  (cytosol)

15. 2-octaprenyl-6-hydroxyphenol methylase, EC 2.1.1.222, 2.1.1.64
   2-Octaprenyl-6-hydroxyphenol + S-Adenosyl-L-methionine → 2-Octaprenyl-6-methoxyphenol + S-Adenosyl-L-homocysteine + proton  (cytosol)

16. 2-octaprenyl-6-methoxyphenol hydroxylase (anaerobic), EC 1.14.13.-
   2-Octaprenyl-6-methoxyphenol + 2 ATP + 3 Water + Nicotinamide adenine dinucleotide → 2-Octaprenyl-6-methoxy-1,4-benzoquinol + 2 ADP + 3 proton + Nicotinamide adenine dinucleotide - reduced + 2 hydrogenphosphate  (cytosol)

17. 2-Octaprenyl-6-methoxy-benzoquinol methylase, EC 2.1.1.201
   2-Octaprenyl-6-methoxy-1,4-benzoquinol + S-Adenosyl-L-methionine → 2-Octaprenyl-3-methyl-6-methoxy- 1,4-benzoquinol + S-Adenosyl-L-homocysteine + proton  (cytosol)

18. 2-Octaprenyl-3-methyl-6-methoxy-1,4-benzoquinol hydroxylase (anaerobic), EC 1.14.13.-
   2-Octaprenyl-3-methyl-6-methoxy- 1,4-benzoquinol + 2 ATP + 3 Water + Nicotinamide adenine dinucleotide → 2-Octaprenyl-3-methyl-5-hydroxy-6-methoxy-1,4-benzoquinol + 2 ADP + 3 proton + Nicotinamide adenine dinucleotide - reduced + 2 hydrogenphosphate  (cytosol)

19. 3-Dimethylubiquinonol 3-methyltransferase, EC 2.1.1.64
   2-Octaprenyl-3-methyl-5-hydroxy-6-methoxy-1,4-benzoquinol + S-Adenosyl-L-methionine → S-Adenosyl-L-homocysteine + proton + Ubiquinol-8  (cytosol)